One subsystem of Model Exported from COBRA Toolbox (emilpaulitz/PCM), a genome-scale metabolic model of Arabidopsis thaliana: 210 reactions (part 1 of 2).

1. SLIME reaction
   [FA0101] FA 16:0 [outerChloroplastEnvelopeMembrane] => FA 16:0 chain [chloroplast] + fatty acid backbone [chloroplast]

2. SLIME reaction [lipid pseudoreaction - chain]
   FA 16:0 chain + FA 16:1(7Z) chain + FA 16:2(7Z,10Z) chain + FA 16:3(7Z,10Z,13Z) chain + FA 18:0 chain + FA 18:1(9Z) chain + FA 18:2(9Z,12Z) chain + FA 18:3(9Z,12Z,15Z) chain + Chlorophyll-a chain + Chlorophyll-b chain + Phytyl chain => Lipid chain  (chloroplast)

3. SLIME reaction [merge]
   Lipid backbone + Lipid chain => Lipid  (chloroplast)

4. SLIME reaction [lipid pseudoreaction - backbone]
   CDP-DG C34 backbone + Chlorophyll backbone + DG backbone + DGDG backbone + fatty acid backbone + LPA backbone + MGDG backbone + MGMG backbone + PA backbone + PC backbone + PG backbone + PGP backbone + SQDG backbone + TG backbone => Lipid backbone  (chloroplast)

5. SLIME reaction
   [FA0101] FA 18:0 [outerChloroplastEnvelopeMembrane] => FA 18:0 chain [chloroplast] + fatty acid backbone [chloroplast]

6. SLIME reaction
   [FA0101] FA 18:1(9Z) [outerChloroplastEnvelopeMembrane] => FA 18:1(9Z) chain [chloroplast] + fatty acid backbone [chloroplast]

7. SLIME reaction
   [GL0201] DG(16:0/16:0) [chloroplastMembrane] => 2 FA 16:0 chain [chloroplast] + DG backbone [chloroplast]

8. SLIME reaction
   DG backbone + DG backbone + DG backbone => DG backbone  (chloroplast)

9. SLIME reaction
   [GL0201] DG(18:1(9Z)/16:0), prokaryotic [chloroplastMembrane] => FA 16:0 chain [chloroplast] + FA 18:1(9Z) chain [chloroplast] + DG backbone [chloroplast]

10. SLIME reaction
   [GP1005] LPA(16:0/0:0) [chloroplastMembrane] => FA 16:0 chain [chloroplast] + LPA backbone [chloroplast]

11. SLIME reaction
   [GP1005] LPA(18:1(9Z)/0:0), prokaryotic [chloroplastMembrane] => FA 18:1(9Z) chain [chloroplast] + LPA backbone [chloroplast]

12. SLIME reaction
   [GP1001] PA(16:0/16:0) [chloroplastMembrane] => 2 FA 16:0 chain [chloroplast] + PA backbone [chloroplast]

13. SLIME reaction
   PA backbone + PA backbone + PA backbone => PA backbone  (chloroplast)

14. SLIME reaction
   [GP1001] PA(18:1(9Z)/16:0), prokaryotic [chloroplastMembrane] => FA 16:0 chain [chloroplast] + FA 18:1(9Z) chain [chloroplast] + PA backbone [chloroplast]

15. SLIME reaction
   [GP0101] PC(16:0/18:2(9Z,12Z)) [outerChloroplastEnvelopeMembrane] => FA 16:0 chain [chloroplast] + FA 18:2(9Z,12Z) chain [chloroplast] + PC backbone [chloroplast]

16. SLIME reaction
   PC backbone + PC backbone => PC backbone  (chloroplast)

17. SLIME reaction
   [GP0101] PC(18:1(9Z)_18:2(9Z,12Z)) [outerChloroplastEnvelopeMembrane] => FA 18:1(9Z) chain [chloroplast] + FA 18:2(9Z,12Z) chain [chloroplast] + PC backbone [chloroplast]

18. SLIME reaction
   [GP0101] PC(18:2(9Z,12Z)/18:2(9Z,12Z)) [outerChloroplastEnvelopeMembrane] => 2 FA 18:2(9Z,12Z) chain [chloroplast] + PC backbone [chloroplast]

19. SLIME reaction
   [GP1001] PA(16:0/18:2(9Z,12Z)), eukaryotic [chloroplastMembrane] => FA 16:0 chain [chloroplast] + FA 18:2(9Z,12Z) chain [chloroplast] + PA backbone [chloroplast]

20. SLIME reaction
   [GP1001] PA(18:1(9Z)_18:2(9Z,12Z)) [chloroplastMembrane] => FA 18:1(9Z) chain [chloroplast] + FA 18:2(9Z,12Z) chain [chloroplast] + PA backbone [chloroplast]

21. SLIME reaction
   [GP1001] PA(18:2(9Z,12Z)/18:2(9Z,12Z)) [chloroplastMembrane] => 2 FA 18:2(9Z,12Z) chain [chloroplast] + PA backbone [chloroplast]

22. SLIME reaction
   [GL0201] DG(16:0/18:2(9Z,12Z)), eukaryotic [chloroplastMembrane] => FA 16:0 chain [chloroplast] + FA 18:2(9Z,12Z) chain [chloroplast] + DG backbone [chloroplast]

23. SLIME reaction
   [GL0201] DG(18:1(9Z)_18:2(9Z,12Z)) [chloroplastMembrane] => FA 18:1(9Z) chain [chloroplast] + FA 18:2(9Z,12Z) chain [chloroplast] + DG backbone [chloroplast]

24. SLIME reaction
   [GL0201] DG(18:2(9Z,12Z)/18:2(9Z,12Z)) [chloroplastMembrane] => 2 FA 18:2(9Z,12Z) chain [chloroplast] + DG backbone [chloroplast]

25. SLIME reaction
   [GL0501] MGDG(16:0/16:0) [chloroplastMembrane] => 2 FA 16:0 chain [chloroplast] + MGDG C32 backbone [chloroplast]

26. SLIME reaction
   MGDG C32 backbone + MGDG C34 backbone + MGDG C36 backbone => MGDG backbone  (chloroplast)

27. SLIME reaction
   [GL0501] MGDG(16:0/16:1(7Z)) [chloroplastMembrane] => FA 16:0 chain [chloroplast] + FA 16:1(7Z) chain [chloroplast] + MGDG C32 backbone [chloroplast]

28. SLIME reaction
   [GL0501] MGDG(16:1(7Z)/16:1(7Z)) [chloroplastMembrane] => 2 FA 16:1(7Z) chain [chloroplast] + MGDG C32 backbone [chloroplast]

29. SLIME reaction
   [GL0501] MGDG(16:0/16:2(7Z,10Z)) [chloroplastMembrane] => FA 16:0 chain [chloroplast] + FA 16:2(7Z,10Z) chain [chloroplast] + MGDG C32 backbone [chloroplast]

30. SLIME reaction
   [GL0501] MGDG(16:1(7Z)/16:2(7Z,10Z)) [chloroplastMembrane] => FA 16:1(7Z) chain [chloroplast] + FA 16:2(7Z,10Z) chain [chloroplast] + MGDG C32 backbone [chloroplast]

31. SLIME reaction
   [GL0501] MGDG(16:0/16:3(7Z,10Z,13Z)) [chloroplastMembrane] => FA 16:0 chain [chloroplast] + FA 16:3(7Z,10Z,13Z) chain [chloroplast] + MGDG C32 backbone [chloroplast]

32. SLIME reaction
   [GL0501] MGDG(16:2(7Z,10Z)/16:2(7Z,10Z)) [chloroplastMembrane] => 2 FA 16:2(7Z,10Z) chain [chloroplast] + MGDG C32 backbone [chloroplast]

33. SLIME reaction
   [GL0501] MGDG(16:2(7Z,10Z)/16:3(7Z,10Z,13Z)) [chloroplastMembrane] => FA 16:2(7Z,10Z) chain [chloroplast] + FA 16:3(7Z,10Z,13Z) chain [chloroplast] + MGDG C32 backbone [chloroplast]

34. SLIME reaction
   [GL0501] MGDG(18:1(9Z)/16:0), prokaryotic [chloroplastMembrane] => FA 16:0 chain [chloroplast] + FA 18:1(9Z) chain [chloroplast] + MGDG C34 backbone [chloroplast]

35. SLIME reaction
   [GL0501] MGDG(18:1(9Z)/16:1(7Z)), prokaryotic [chloroplastMembrane] => FA 16:1(7Z) chain [chloroplast] + FA 18:1(9Z) chain [chloroplast] + MGDG C34 backbone [chloroplast]

36. SLIME reaction
   [GL0501] MGDG(18:0/16:2(7Z,10Z)), prokaryotic [chloroplastMembrane] => FA 16:2(7Z,10Z) chain [chloroplast] + FA 18:0 chain [chloroplast] + MGDG C34 backbone [chloroplast]

37. SLIME reaction
   [GL0501] MGDG(18:2(9Z,12Z)/16:1(7Z)), prokaryotic [chloroplastMembrane] => FA 16:1(7Z) chain [chloroplast] + FA 18:2(9Z,12Z) chain [chloroplast] + MGDG C34 backbone [chloroplast]

38. SLIME reaction
   [GL0501] MGDG(18:1(9Z)/16:2(7Z,10Z)), prokaryotic [chloroplastMembrane] => FA 16:2(7Z,10Z) chain [chloroplast] + FA 18:1(9Z) chain [chloroplast] + MGDG C34 backbone [chloroplast]

39. SLIME reaction
   [GL0501] MGDG(18:0/16:3(7Z,10Z,13Z)), prokaryotic [chloroplastMembrane] => FA 16:3(7Z,10Z,13Z) chain [chloroplast] + FA 18:0 chain [chloroplast] + MGDG C34 backbone [chloroplast]

40. SLIME reaction
   [GL0501] MGDG(18:2(9Z,12Z)/16:2(7Z,10Z)), prokaryotic [chloroplastMembrane] => FA 16:2(7Z,10Z) chain [chloroplast] + FA 18:2(9Z,12Z) chain [chloroplast] + MGDG C34 backbone [chloroplast]

41. SLIME reaction
   [GL0501] MGDG(18:1(9Z)/16:3(7Z,10Z,13Z)), prokaryotic [chloroplastMembrane] => FA 16:3(7Z,10Z,13Z) chain [chloroplast] + FA 18:1(9Z) chain [chloroplast] + MGDG C34 backbone [chloroplast]

42. SLIME reaction
   [GL0501] MGDG(18:2(9Z,12Z)/16:3(7Z,10Z,13Z)), prokaryotic [chloroplastMembrane] => FA 16:3(7Z,10Z,13Z) chain [chloroplast] + FA 18:2(9Z,12Z) chain [chloroplast] + MGDG C34 backbone [chloroplast]

43. SLIME reaction
   [GL0501] MGDG(18:3(9Z,12Z,15Z)/16:2(7Z,10Z)), prokaryotic [chloroplastMembrane] => FA 16:2(7Z,10Z) chain [chloroplast] + FA 18:3(9Z,12Z,15Z) chain [chloroplast] + MGDG C34 backbone [chloroplast]

44. SLIME reaction
   [GL0501] MGDG(18:3(9Z,12Z,15Z)/16:3(7Z,10Z,13Z)), prokaryotic [chloroplastMembrane] => FA 16:3(7Z,10Z,13Z) chain [chloroplast] + FA 18:3(9Z,12Z,15Z) chain [chloroplast] + MGDG C34 backbone [chloroplast]

45. SLIME reaction
   [GL0501] MGDG(18:0/18:2(9Z,12Z)) [chloroplastMembrane] => FA 18:0 chain [chloroplast] + FA 18:2(9Z,12Z) chain [chloroplast] + MGDG C36 backbone [chloroplast]

46. SLIME reaction
   [GL0501] MGDG(18:0/18:3(9Z,12Z,15Z)) [chloroplastMembrane] => FA 18:0 chain [chloroplast] + FA 18:3(9Z,12Z,15Z) chain [chloroplast] + MGDG C36 backbone [chloroplast]

47. SLIME reaction
   [GL0501] MGDG(18:1(9Z)/18:2(9Z,12Z)) [chloroplastMembrane] => FA 18:1(9Z) chain [chloroplast] + FA 18:2(9Z,12Z) chain [chloroplast] + MGDG C36 backbone [chloroplast]

48. SLIME reaction
   [GL0501] MGDG(18:1(9Z)/18:3(9Z,12Z,15Z)) [chloroplastMembrane] => FA 18:1(9Z) chain [chloroplast] + FA 18:3(9Z,12Z,15Z) chain [chloroplast] + MGDG C36 backbone [chloroplast]

49. SLIME reaction
   [GL0501] MGDG(18:2(9Z,12Z)/18:2(9Z,12Z)) [chloroplastMembrane] => 2 FA 18:2(9Z,12Z) chain [chloroplast] + MGDG C36 backbone [chloroplast]

50. SLIME reaction
   [GL0501] MGDG(18:2(9Z,12Z)_18:3(9Z,12Z,15Z)) [chloroplastMembrane] => FA 18:2(9Z,12Z) chain [chloroplast] + FA 18:3(9Z,12Z,15Z) chain [chloroplast] + MGDG C36 backbone [chloroplast]

51. SLIME reaction
   [GL0501] MGDG(18:3(9Z,12Z,15Z)/18:3(9Z,12Z,15Z)) [chloroplastMembrane] => 2 FA 18:3(9Z,12Z,15Z) chain [chloroplast] + MGDG C36 backbone [chloroplast]

52. SLIME reaction
   [GL0501] MGDG(16:0/18:2(9Z,12Z)), eukaryotic [chloroplastMembrane] => FA 16:0 chain [chloroplast] + FA 18:2(9Z,12Z) chain [chloroplast] + MGDG C34 backbone [chloroplast]

53. SLIME reaction
   [GL0501] MGDG(16:0/18:3(9Z,12Z,15Z)), eukaryotic [chloroplastMembrane] => FA 16:0 chain [chloroplast] + FA 18:3(9Z,12Z,15Z) chain [chloroplast] + MGDG C34 backbone [chloroplast]

54. SLIME reaction
   [GL0501] DGDG(16:0/16:0) [chloroplastMembrane] => 2 FA 16:0 chain [chloroplast] + DGDG C32 backbone [chloroplast]

55. SLIME reaction
   DGDG C32 backbone + DGDG C34 backbone + DGDG C36 backbone => DGDG backbone  (chloroplast)

56. SLIME reaction
   [GL0501] DGDG(16:0_16:1(7Z)) [chloroplastMembrane] => FA 16:0 chain [chloroplast] + FA 16:1(7Z) chain [chloroplast] + DGDG C32 backbone [chloroplast]

57. SLIME reaction
   [GL0501] DGDG(16:1(7Z)/16:1(7Z)) [chloroplastMembrane] => 2 FA 16:1(7Z) chain [chloroplast] + DGDG C32 backbone [chloroplast]

58. SLIME reaction
   [GL0501] DGDG(16:1(7Z)_16:2(7Z,10Z)) [chloroplastMembrane] => FA 16:1(7Z) chain [chloroplast] + FA 16:2(7Z,10Z) chain [chloroplast] + DGDG C32 backbone [chloroplast]

59. SLIME reaction
   [GL0501] DGDG(16:2(7Z,10Z)/16:2(7Z,10Z)) [chloroplastMembrane] => 2 FA 16:2(7Z,10Z) chain [chloroplast] + DGDG C32 backbone [chloroplast]

60. SLIME reaction
   [GL0501] DGDG(16:2(7Z,10Z)/16:3(7Z,10Z,13Z)) [chloroplastMembrane] => FA 16:2(7Z,10Z) chain [chloroplast] + FA 16:3(7Z,10Z,13Z) chain [chloroplast] + DGDG C32 backbone [chloroplast]

61. SLIME reaction
   [GL0501] DGDG(18:1(9Z)_18:2(9Z,12Z)) [chloroplastMembrane] => FA 18:1(9Z) chain [chloroplast] + FA 18:2(9Z,12Z) chain [chloroplast] + DGDG C36 backbone [chloroplast]

62. SLIME reaction
   [GL0501] DGDG(18:2(9Z,12Z)/18:2(9Z,12Z)) [chloroplastMembrane] => 2 FA 18:2(9Z,12Z) chain [chloroplast] + DGDG C36 backbone [chloroplast]

63. SLIME reaction
   [GL0501] DGDG(18:2(9Z,12Z)_18:3(9Z,12Z,15Z)) [chloroplastMembrane] => FA 18:2(9Z,12Z) chain [chloroplast] + FA 18:3(9Z,12Z,15Z) chain [chloroplast] + DGDG C36 backbone [chloroplast]

64. SLIME reaction
   [GL0501] DGDG(18:3(9Z,12Z,15Z)/18:3(9Z,12Z,15Z)) [chloroplastMembrane] => 2 FA 18:3(9Z,12Z,15Z) chain [chloroplast] + DGDG C36 backbone [chloroplast]

65. SLIME reaction
   [GL0501] DGDG(16:0/18:2(9Z,12Z)), eukaryotic [chloroplastMembrane] => FA 16:0 chain [chloroplast] + FA 18:2(9Z,12Z) chain [chloroplast] + DGDG C34 backbone [chloroplast]

66. SLIME reaction
   [GL0501] DGDG(16:0/18:3(9Z,12Z,15Z)), eukaryotic [chloroplastMembrane] => FA 16:0 chain [chloroplast] + FA 18:3(9Z,12Z,15Z) chain [chloroplast] + DGDG C34 backbone [chloroplast]

67. SLIME reaction
   [GL0501] DGDG(18:1(9Z)/16:0), prokaryotic [chloroplastMembrane] => FA 16:0 chain [chloroplast] + FA 18:1(9Z) chain [chloroplast] + DGDG C34 backbone [chloroplast]

68. SLIME reaction
   [GL0501] DGDG(18:1(9Z)/16:1(7Z)), prokaryotic [chloroplastMembrane] => FA 16:1(7Z) chain [chloroplast] + FA 18:1(9Z) chain [chloroplast] + DGDG C34 backbone [chloroplast]

69. SLIME reaction
   [GL0501] DGDG(18:2(9Z,12Z)/16:0), prokaryotic [chloroplastMembrane] => FA 16:0 chain [chloroplast] + FA 18:2(9Z,12Z) chain [chloroplast] + DGDG C34 backbone [chloroplast]

70. SLIME reaction
   [GL0501] DGDG(18:2(9Z,12Z)/16:1(7Z)), prokaryotic [chloroplastMembrane] => FA 16:1(7Z) chain [chloroplast] + FA 18:2(9Z,12Z) chain [chloroplast] + DGDG C34 backbone [chloroplast]

71. SLIME reaction
   [GL0501] DGDG(18:1(9Z)/16:2(7Z,10Z)), prokaryotic [chloroplastMembrane] => FA 16:2(7Z,10Z) chain [chloroplast] + FA 18:1(9Z) chain [chloroplast] + DGDG C34 backbone [chloroplast]

72. SLIME reaction
   [GL0501] DGDG(18:3(9Z,12Z,15Z)/16:0), prokaryotic [chloroplastMembrane] => FA 16:0 chain [chloroplast] + FA 18:3(9Z,12Z,15Z) chain [chloroplast] + DGDG C34 backbone [chloroplast]

73. SLIME reaction
   [GL0501] DGDG(18:2(9Z,12Z)/16:2(7Z,10Z)), prokaryotic [chloroplastMembrane] => FA 16:2(7Z,10Z) chain [chloroplast] + FA 18:2(9Z,12Z) chain [chloroplast] + DGDG C34 backbone [chloroplast]

74. SLIME reaction
   [GL0501] DGDG(18:2(9Z,12Z)/16:3(7Z,10Z,13Z)), prokaryotic [chloroplastMembrane] => FA 16:3(7Z,10Z,13Z) chain [chloroplast] + FA 18:2(9Z,12Z) chain [chloroplast] + DGDG C34 backbone [chloroplast]

75. SLIME reaction
   [GL0501] DGDG(18:3(9Z,12Z,15Z)/16:2(7Z,10Z)), prokaryotic [chloroplastMembrane] => FA 16:2(7Z,10Z) chain [chloroplast] + FA 18:3(9Z,12Z,15Z) chain [chloroplast] + DGDG C34 backbone [chloroplast]

76. SLIME reaction
   [GL0501] DGDG(18:3(9Z,12Z,15Z)/16:3(7Z,10Z,13Z)), prokaryotic [chloroplastMembrane] => FA 16:3(7Z,10Z,13Z) chain [chloroplast] + FA 18:3(9Z,12Z,15Z) chain [chloroplast] + DGDG C34 backbone [chloroplast]

77. SLIME reaction
   [GP0401] PG(18:1(9Z)/16:0), prokaryotic [chloroplastMembrane] => FA 16:0 chain [chloroplast] + FA 18:1(9Z) chain [chloroplast] + PG backbone [chloroplast]

78. SLIME reaction
   [GP0401] PG(18:1(9Z)/16:1(3E)), prokaryotic [chloroplastMembrane] => FA 16:1(7Z) chain [chloroplast] + FA 18:1(9Z) chain [chloroplast] + PG backbone [chloroplast]

79. SLIME reaction
   [GP0401] PG(18:2(9Z,12Z)/16:1(3E)), prokaryotic [chloroplastMembrane] => FA 16:1(7Z) chain [chloroplast] + FA 18:2(9Z,12Z) chain [chloroplast] + PG backbone [chloroplast]

80. SLIME reaction
   [GP0401] PG(18:3(9Z,12Z,15Z)/16:1(3E)), prokaryotic [chloroplastMembrane] => FA 16:1(7Z) chain [chloroplast] + FA 18:3(9Z,12Z,15Z) chain [chloroplast] + PG backbone [chloroplast]

81. SLIME reaction
   [GP0501] PGP(18:1(9Z)/16:0), prokaryotic [chloroplastMembrane] => FA 16:0 chain [chloroplast] + FA 18:1(9Z) chain [chloroplast] + PGP backbone [chloroplast]

82. SLIME reaction
   [GP1301] CDP-DG(18:1(9Z)/16:0), prokaryotic [chloroplastMembrane] => FA 16:0 chain [chloroplast] + FA 18:1(9Z) chain [chloroplast] + CDP-DG C34 backbone [chloroplast]

83. SLIME reaction
   [GL0501] SQDG(16:0/18:2(9Z,12Z)), eukaryotic [chloroplastMembrane] => FA 16:0 chain [chloroplast] + FA 18:2(9Z,12Z) chain [chloroplast] + SQDG backbone [chloroplast]

84. SLIME reaction
   [GL0501] SQDG(16:0/18:3(9Z,12Z,15Z)), eukaryotic [chloroplastMembrane] => FA 16:0 chain [chloroplast] + FA 18:3(9Z,12Z,15Z) chain [chloroplast] + SQDG backbone [chloroplast]

85. SLIME reaction
   [GL0501] SQDG(18:1(9Z)/16:0), prokaryotic [chloroplastMembrane] => FA 16:0 chain [chloroplast] + FA 18:1(9Z) chain [chloroplast] + SQDG backbone [chloroplast]

86. SLIME reaction
   [GL0501] SQDG(18:2(9Z,12Z)/16:0), prokaryotic [chloroplastMembrane] => FA 16:0 chain [chloroplast] + FA 18:2(9Z,12Z) chain [chloroplast] + SQDG backbone [chloroplast]

87. SLIME reaction
   [GL0501] SQDG(18:3(9Z,12Z,15Z)/16:0), prokaryotic [chloroplastMembrane] => FA 16:0 chain [chloroplast] + FA 18:3(9Z,12Z,15Z) chain [chloroplast] + SQDG backbone [chloroplast]

88. SLIME reaction
   [GL0401] MGMG(0:0/16:2(7Z,10Z)) => FA 16:2(7Z,10Z) chain + MGMG backbone  (chloroplast)

89. SLIME reaction
   [GL0401] MGMG(0:0/16:3(7Z,10Z,13Z)) => FA 16:3(7Z,10Z,13Z) chain + MGMG backbone  (chloroplast)

90. SLIME reaction
   [GL0401] MGMG(0:0/18:2(9Z,12Z)) => FA 18:2(9Z,12Z) chain + MGMG backbone  (chloroplast)

91. SLIME reaction
   [GL0401] MGMG(0:0/18:3(9Z,12Z,15Z)) => FA 18:3(9Z,12Z,15Z) chain + MGMG backbone  (chloroplast)

92. SLIME reaction
   [GL0201] DG(16:1(7Z)_16:0) [chloroplastMembrane] => FA 16:0 chain [chloroplast] + FA 16:1(7Z) chain [chloroplast] + DG backbone [chloroplast]

93. SLIME reaction
   [GL0201] DG(16:1(7Z)/16:1(7Z)) [chloroplastMembrane] => 2 FA 16:1(7Z) chain [chloroplast] + DG backbone [chloroplast]

94. SLIME reaction
   [GL0201] DG(16:1(7Z)_16:2(7Z,10Z)) [chloroplastMembrane] => FA 16:1(7Z) chain [chloroplast] + FA 16:2(7Z,10Z) chain [chloroplast] + DG backbone [chloroplast]

95. SLIME reaction
   [GL0201] DG(16:2(7Z,10Z)/16:2(7Z,10Z)) [chloroplastMembrane] => 2 FA 16:2(7Z,10Z) chain [chloroplast] + DG backbone [chloroplast]

96. SLIME reaction
   [GL0201] DG(16:2(7Z,10Z)/16:3(7Z,10Z,13Z)) [chloroplastMembrane] => FA 16:2(7Z,10Z) chain [chloroplast] + FA 16:3(7Z,10Z,13Z) chain [chloroplast] + DG backbone [chloroplast]

97. SLIME reaction
   [GL0201] DG(18:2(9Z,12Z)_18:3(9Z,12Z,15Z)) [chloroplastMembrane] => FA 18:2(9Z,12Z) chain [chloroplast] + FA 18:3(9Z,12Z,15Z) chain [chloroplast] + DG backbone [chloroplast]

98. SLIME reaction
   [GL0201] DG(18:3(9Z,12Z,15Z)/18:3(9Z,12Z,15Z)) [chloroplastMembrane] => 2 FA 18:3(9Z,12Z,15Z) chain [chloroplast] + DG backbone [chloroplast]

99. SLIME reaction
   [GL0201] DG(16:0/18:3(9Z,12Z,15Z)), eukaryotic [chloroplastMembrane] => FA 16:0 chain [chloroplast] + FA 18:3(9Z,12Z,15Z) chain [chloroplast] + DG backbone [chloroplast]

100. SLIME reaction
   [GL0201] DG(18:1(9Z)/16:1(7Z)), prokaryotic [chloroplastMembrane] => FA 16:1(7Z) chain [chloroplast] + FA 18:1(9Z) chain [chloroplast] + DG backbone [chloroplast]

101. SLIME reaction
   [GL0201] DG(18:1(9Z)/16:2(7Z,10Z)), prokaryotic [chloroplastMembrane] => FA 16:2(7Z,10Z) chain [chloroplast] + FA 18:1(9Z) chain [chloroplast] + DG backbone [chloroplast]

102. SLIME reaction
   [GL0201] DG(18:2(9Z,12Z)/16:1(7Z)), prokaryotic [chloroplastMembrane] => FA 16:1(7Z) chain [chloroplast] + FA 18:2(9Z,12Z) chain [chloroplast] + DG backbone [chloroplast]

103. SLIME reaction
   [GL0201] DG(18:2(9Z,12Z)/16:2(7Z,10Z)), prokaryotic [chloroplastMembrane] => FA 16:2(7Z,10Z) chain [chloroplast] + FA 18:2(9Z,12Z) chain [chloroplast] + DG backbone [chloroplast]

104. SLIME reaction
   [GL0201] DG(18:2(9Z,12Z)/16:3(7Z,10Z,13Z)), prokaryotic [chloroplastMembrane] => FA 16:3(7Z,10Z,13Z) chain [chloroplast] + FA 18:2(9Z,12Z) chain [chloroplast] + DG backbone [chloroplast]

105. SLIME reaction
   [GL0201] DG(18:3(9Z,12Z,15Z)/16:2(7Z,10Z)), prokaryotic [chloroplastMembrane] => FA 16:2(7Z,10Z) chain [chloroplast] + FA 18:3(9Z,12Z,15Z) chain [chloroplast] + DG backbone [chloroplast]

106. SLIME reaction
   [GL0201] DG(18:3(9Z,12Z,15Z)/16:3(7Z,10Z,13Z)), prokaryotic [chloroplastMembrane] => FA 16:3(7Z,10Z,13Z) chain [chloroplast] + FA 18:3(9Z,12Z,15Z) chain [chloroplast] + DG backbone [chloroplast]

107. SLIME reaction
   [GL0301] TG(16:0/16:0/16:0) [plastoglobuli] => 3 FA 16:0 chain [chloroplast] + TG backbone [chloroplast]

108. SLIME reaction
   TG backbone + TG backbone + TG backbone + TG backbone => TG backbone  (chloroplast)

109. SLIME reaction
   [GL0301] TG(16:0_16:0_16:1(7Z)) [plastoglobuli] => 2 FA 16:0 chain [chloroplast] + FA 16:1(7Z) chain [chloroplast] + TG backbone [chloroplast]

110. SLIME reaction
   [GL0301] TG(16:0_16:1(7Z)_16:1(7Z)) [plastoglobuli] => FA 16:0 chain [chloroplast] + 2 FA 16:1(7Z) chain [chloroplast] + TG backbone [chloroplast]

111. SLIME reaction
   [GL0301] TG(16:0/16:0/16:2(7Z,10Z)) [plastoglobuli] => 2 FA 16:0 chain [chloroplast] + FA 16:2(7Z,10Z) chain [chloroplast] + TG backbone [chloroplast]

112. SLIME reaction
   [GL0301] TG(16:0_16:1(7Z)_16:2(7Z,10Z)) [plastoglobuli] => FA 16:0 chain [chloroplast] + FA 16:1(7Z) chain [chloroplast] + FA 16:2(7Z,10Z) chain [chloroplast] + TG backbone [chloroplast]

Subsystem: SLIME pseudo reaction